A KEGG organism pathway
Organism: Streptomyces sp. TN58 (Prokaryotes > Bacteria > Actinomycetota > Streptomyces)
Derived from the reference map by orthology, which does not show that the pathway is active here.

## Reaction sequence 1 (genes listed for only part of it)
1) GTP => Formamidopyrimidine nucleoside triphosphate. GTP + H2O <=> Formamidopyrimidine nucleoside triphosphate (R00428, EC 3.5.4.16). Catalysed by GTP cyclohydrolase IA: BSL84_15995.
2) Formamidopyrimidine nucleoside triphosphate => 2,5-Diaminopyrimidine nucleoside triphosphate. Formamidopyrimidine nucleoside triphosphate + H2O <=> 2,5-Diaminopyrimidine nucleoside triphosphate + Formate (R05046, EC 3.5.4.16). Catalysed by GTP cyclohydrolase IA: BSL84_15995.
3) 2,5-Diaminopyrimidine nucleoside triphosphate <=> 2,5-Diamino-6-(5'-triphosphoryl-3',4'-trihydroxy-2'-oxopentyl)-amino-4-oxopyrimidine (R05048, EC 3.5.4.16). Catalysed by GTP cyclohydrolase IA: BSL84_15995.
4) 2,5-Diamino-6-(5'-triphosphoryl-3',4'-trihydroxy-2'-oxopentyl)-amino-4-oxopyrimidine => 7,8-Dihydroneopterin 3'-triphosphate. 7,8-Dihydroneopterin 3'-triphosphate + H2O <=> 2,5-Diamino-6-(5'-triphosphoryl-3',4'-trihydroxy-2'-oxopentyl)-amino-4-oxopyrimidine (R04639, EC 3.5.4.16). Catalysed by GTP cyclohydrolase IA: BSL84_15995.
5) 7,8-Dihydroneopterin 3'-triphosphate => Dihydroneopterin phosphate. Reaction R04638. No gene is listed for this step.
6) Dihydroneopterin phosphate => 7,8-Dihydroneopterin. Reaction R04621. No gene is listed for this step.
- Alternative to steps 5-6: 7,8-Dihydroneopterin 3'-triphosphate => 7,8-Dihydroneopterin. 7,8-Dihydroneopterin 3'-triphosphate + 3 H2O <=> 7,8-Dihydroneopterin + 3 Orthophosphate (R04620, EC 3.1.3.1). Catalysed by alkaline phosphatase D: BSL84_09035.
7) 7,8-Dihydroneopterin => 6-(Hydroxymethyl)-7,8-dihydropterin. 7,8-Dihydroneopterin <=> Glycolaldehyde + 6-(Hydroxymethyl)-7,8-dihydropterin (R03504, EC 4.1.2.25). Catalysed by 7,8-dihydroneopterin aldolase/epimerase/oxygenase: BSL84_15980.
8) 6-(Hydroxymethyl)-7,8-dihydropterin => 6-Hydroxymethyl-7,8-dihydropterin diphosphate. ATP + 6-(Hydroxymethyl)-7,8-dihydropterin <=> AMP + 6-Hydroxymethyl-7,8-dihydropterin diphosphate (R03503, EC 2.7.6.3). Catalysed by 2-amino-4-hydroxy-6-hydroxymethyldihydropteridine diphosphokinase: BSL84_15985.
9) From the product of step 7: 6-(Hydroxymethyl)-7,8-dihydropterin => Dihydropteroate. 6-(Hydroxymethyl)-7,8-dihydropterin + 4-Aminobenzoate <=> Dihydropteroate + H2O (R03066, EC 2.5.1.15). Catalysed by dihydropteroate synthase: BSL84_15970, BSL84_21885.
10) From the product of step 8: 6-Hydroxymethyl-7,8-dihydropterin diphosphate => Dihydropteroate. 6-Hydroxymethyl-7,8-dihydropterin diphosphate + 4-Aminobenzoate <=> Diphosphate + Dihydropteroate (R03067, EC 2.5.1.15). Catalysed by dihydropteroate synthase: BSL84_15970, BSL84_21885.
11) Dihydropteroate => Dihydrofolate. ATP + Dihydropteroate + L-Glutamate <=> ADP + Orthophosphate + Dihydrofolate (R02237, EC 6.3.2.12, 6.3.2.17). Catalysed by dihydrofolate synthase / folylpolyglutamate synthase: BSL84_11380.
12) Dihydrofolate <=> Tetrahydrofolate. Reaction R00936 or R00939. No gene is listed for this step.

## Reaction sequence 2 (genes listed for only part of it)
1) GTP => (8S)-3',8-Cyclo-7,8-dihydroguanosine 5'-triphosphate. GTP + S-Adenosyl-L-methionine + Reduced acceptor <=> (8S)-3',8-Cyclo-7,8-dihydroguanosine 5'-triphosphate + 5'-Deoxyadenosine + L-Methionine + Acceptor (R09394, EC 4.1.99.22). Catalysed by GTP 3',8-cyclase: BSL84_07925.
2) (8S)-3',8-Cyclo-7,8-dihydroguanosine 5'-triphosphate => Precursor Z. (8S)-3',8-Cyclo-7,8-dihydroguanosine 5'-triphosphate + H2O <=> Precursor Z + Diphosphate (R11372, EC 4.6.1.17). Catalysed by cyclic pyranopterin monophosphate synthase: BSL84_13680.
3) Precursor Z => Molybdopterin. Precursor Z + 2 Thiocarboxy-[sulfur-carrier protein] <=> Molybdopterin + 2 Sulfur-carrier protein (R09395, EC 2.8.1.12). Catalysed by molybdopterin synthase catalytic subunit: BSL84_22180.
4) Molybdopterin => Adenylated molybdopterin. Reaction R09726. No gene is listed for this step.
5) Adenylated molybdopterin => Molybdoenzyme molybdenum cofactor. Adenylated molybdopterin + Molybdate <=> Molybdoenzyme molybdenum cofactor + AMP + H2O (R09735, EC 2.10.1.1). Catalysed by molybdopterin molybdotransferase: BSL84_13685, BSL84_17545.

## Further reactions
- GTP => 2,5-Diamino-6-(5-phospho-D-ribosylamino)pyrimidin-4(3H)-one. GTP + 4 H2O <=> Formate + 2,5-Diamino-6-(5-phospho-D-ribosylamino)pyrimidin-4(3H)-one + 2 Orthophosphate (R00425, EC 3.5.4.25). Catalysed by 3,4-dihydroxy 2-butanone 4-phosphate synthase / GTP cyclohydrolase II: BSL84_05820.
- 7,8-Dihydroneopterin => 7,8-Dihydroxanthopterin. 7,8-Dihydroneopterin + Oxygen <=> 7,8-Dihydroxanthopterin + Formate + Glycolaldehyde (R11037, EC 1.13.11.81). Catalysed by 7,8-dihydroneopterin aldolase/epimerase/oxygenase: BSL84_15980.
- 7,8-Dihydroneopterin <=> 7,8-Dihydromonapterin (R11073, EC 5.1.99.8). Catalysed by 7,8-dihydroneopterin aldolase/epimerase/oxygenase: BSL84_15980.
- Tetrahydrofolate <=> THF-L-glutamate. ATP + Tetrahydrofolate + L-Glutamate <=> ADP + Orthophosphate + THF-L-glutamate (R00942, EC 6.3.2.17). Catalysed by dihydrofolate synthase / folylpolyglutamate synthase: BSL84_11380.
- 4a-Hydroxytetrahydrobiopterin => Dihydrobiopterin. 4a-Hydroxytetrahydrobiopterin <=> Dihydrobiopterin + H2O (R04734, EC 4.2.1.96). Catalysed by 4a-hydroxytetrahydrobiopterin dehydratase: BSL84_28050.
- Chorismate => 4-Amino-4-deoxychorismate. Chorismate + L-Glutamine <=> 4-Amino-4-deoxychorismate + L-Glutamate (R01716, EC 2.6.1.85). Catalysed by para-aminobenzoate synthetase component II: BSL84_17715; para-aminobenzoate synthetase component I: BSL84_06565; para-aminobenzoate synthetase: BSL84_04760.
- THF-polyglutamate <=> THF-polyglutamate. ATP + THF-polyglutamate(n) + L-Glutamate <=> ADP + Orthophosphate + THF-polyglutamate(n+1) (R04241, EC 6.3.2.17). Catalysed by dihydrofolate synthase / folylpolyglutamate synthase: BSL84_11380.

## Compounds on the reference map, across all species
GTP; Tetrahydrofolate; 5-Phospho-alpha-D-ribose 1-diphosphate; 4-Hydroxybenzoate; Chorismate; Glycolaldehyde; Dihydrobiopterin; Tetrahydrobiopterin; Dihydrofolate; Folate; 4-Aminobenzoate; Sepiapterin; Dihydropteroate; 5,6,7,8-Tetrahydromethanopterin; 6-(Hydroxymethyl)-7,8-dihydropterin; 2,5-Diamino-6-(5-phospho-D-ribosylamino)pyrimidin-4(3H)-one; Pyrimidodiazepine; 7,8-Dihydrobiopterin; THF-polyglutamate; 6-Pyruvoyltetrahydropterin; 6-Lactoyl-5,6,7,8-tetrahydropterin; 6-Hydroxymethyl-7,8-dihydropterin diphosphate; 7,8-Dihydroneopterin; 7,8-Dihydroneopterin 3'-triphosphate; Formamidopyrimidine nucleoside triphosphate; 2,5-Diaminopyrimidine nucleoside triphosphate; Molybdopterin; Dihydroneopterin phosphate; Neopterin; 7,8-Dihydromethanopterin; 2,5-Diamino-6-(5'-triphosphoryl-3',4'-trihydroxy-2'-oxopentyl)-amino-4-oxopyrimidine; Biopterin; THF-L-glutamate; 4-Amino-4-deoxychorismate; 4a-Hydroxytetrahydrobiopterin; 7-Cyano-7-carbaguanine; 7-Aminomethyl-7-carbaguanine; Molybdoenzyme molybdenum cofactor; Precursor Z; Tetrahydrosarcinapterin; Adenylated molybdopterin; Guanylyl molybdenum cofactor; 6-Carboxy-5,6,7,8-tetrahydropterin; 7-Carboxy-7-carbaguanine; L-threo-Tetrahydrobiopterin; 4-(beta-D-Ribofuranosyl)aniline 5'-phosphate; N-[(7,8-Dihydropterin-6-yl)methyl]-4-(beta-D-ribofuranosyl)aniline 5'-phosphate; 7,8-Dihydroneopterin 2'-phosphate; 7,8-Dihydroneopterin 2',3'-cyclic phosphate; 5,6,7,8-Tetrahydromonapterin; 7,8-Dihydromonapterin; 7,8-Dihydroxanthopterin; 7,8-Dihydromonapterin 3'-triphosphate; 4-(beta-D-Ribofuranosyl)phenol 5'-phosphate; (8S)-3',8-Cyclo-7,8-dihydroguanosine 5'-triphosphate; Cytidylyl molybdenum cofactor; Thio-molybdenum cofactor; 6-(1'-Hydroxy-2'-oxopropyl)-tetrahydropterin

This pathway is Folate biosynthesis - Streptomyces sp. TN58.
KEGG pathway sttn00790
Class: Metabolism > Metabolism of cofactors and vitamins

## Related pathways
- Purine metabolism; Benzoate degradation; Phenylalanine, tyrosine and tryptophan biosynthesis; One carbon pool by folate; Methane metabolism
